# Base excision repair - Burkholderia pseudomallei MSHR520
KEGG pathway bpsd03410
Organism: Burkholderia pseudomallei MSHR520 (Prokaryotes > Bacteria > Betaproteobacteria > Burkholderia)
Genes are placed on KEGG's reference pathway by orthology. The organism may not use every step.
Class: Genetic Information Processing > Replication and repair

Base excision repair (BER) is the predominant DNA damage repair pathway for the processing of small base lesions, derived from oxidation and alkylation damages. BER is normally defined as DNA repair initiated by lesion-specific DNA glycosylases and completed by either of the two sub-pathways: short-patch BER where only one nucleotide is replaced and long-patch BER where 2-13 nucleotides are replaced. Each sub-pathway of BER relies on the formation of protein complexes that assemble at the site of the DNA lesion and facilitate repair in a coordinated fashion. This process of complex formation appears to provide an increase in specificity and efficiency to the BER pathway, thereby facilitating the maintenance of genome integrity by preventing the accumulation of highly toxic repair intermediates.

Genes
- nth (BBX_2875): endonuclease III [K10773; EC 3.2.2.-, 4.2.99.18]
- ung (BBX_757): uracil-DNA glycosylase [K03648; EC 3.2.2.27]
- mutY (BBX_3399): A/G-specific adenine glycosylase [K03575; EC 3.2.2.31]
- mutM (BBX_3400): formamidopyrimidine-DNA glycosylase [K10563; EC 3.2.2.23, 4.2.99.18]
- BBX_1702: hhH-GPD superbase excision DNA repair family protein [K01247; EC 3.2.2.21]
- BBX_236: alkA N-terminal domain protein [K01247; EC 3.2.2.21]
- BBX_450: methyladenine glycosylase family protein [K01246; EC 3.2.2.20]
- BBX_1766: uracil-DNA glycosylase, 4 family protein [K21929; EC 3.2.2.27]
- BBX_4875: uracil-DNA glycosylase, 4 family protein [K21929; EC 3.2.2.27]
- xth (BBX_1575): exodeoxyribonuclease III [K01142; EC 3.1.11.2]
- xth (BBX_192): exodeoxyribonuclease III [K01142; EC 3.1.11.2]
- polA (BBX_4335): DNA polymerase I family protein [K02335; EC 2.7.7.7]
- recJ (BBX_1611): single-stranded-DNA-specific exonuclease RecJ [K07462; EC 3.1.-.-]
- ligA (BBX_1784): DNA ligase, NAD-dependent [K01972; EC 6.5.1.2]
